Vitamin B6 metabolism in Firmicutes bacterium CAG:552
Subsystem of 1263029.0 (lanl/friendlyNets), a genome-scale metabolic model of Firmicutes bacterium CAG:552. It holds 5 reactions and 3 genes.
The model file names no subsystems; reactions are grouped by the subsystem or pathway that their identifiers have in BiGG, VMH, KEGG or MetaCyc, so a group may be only a fragment of its pathway.

- Pyridoxol + ATP => Pyridoxine phosphate + ADP + H+ in the cytosol. ATP:pyridoxine 5'-phosphotransferase (EC 2.7.1.-, 2.7.1.35), encoded by CDB26102.1.
- PM + ATP => Pyridoxamine phosphate + ADP + H+ in the cytosol. ATP:pyridoxal 5'-phosphotransferase (EC 2.7.1.35), encoded by CDB26102.1.
- 4-(Phosphonooxy)-threonine + 2-Oxoglutarate <=> 2-Oxo-3-hydroxy-4-phosphobutanoate + L-Glutamate in the cytosol. O-Phospho-4-hydroxy-L-threonine:2-oxoglutarate aminotransferase (EC 2.6.1.52), encoded by CDB25805.1.
- Pyridoxal phosphate + H2O => Pyridoxal + Phosphate in the cytosol. pyridoxal-5'-phosphate phosphohydrolase (EC 3.1.3.74), encoded by CDB25543.1.
- ATP + Pyridoxal => ADP + Pyridoxal phosphate + H+ in the cytosol. ATP:pyridoxal 5'-phosphotransferase (EC 2.7.1.35), encoded by CDB26102.1.

Genes: CDB25543.1, CDB26102.1, CDB25805.1